Pathway: Metabolic pathways - Methylocystis sp. MJC1 (part 4 of 7)
KEGG pathway memc01100
Organism: Methylocystis sp. MJC1 (Prokaryotes > Bacteria > Alphaproteobacteria > Methylocystis)
Projected from a reference pathway through KEGG orthologs, so not all of it need apply to this organism.
Only part of this genome's gene assignments is listed here.

## Riboflavin biosynthesis, plants and bacteria, GTP => riboflavin/FMN/FAD (module M00125, partly present)
6. 5-Amino-6-(1-D-ribitylamino)uracil + L-3,4-Dihydroxybutan-2-one 4-phosphate <=> 6,7-Dimethyl-8-(D-ribityl)lumazine. 5-Amino-6-(1-D-ribitylamino)uracil + L-3,4-Dihydroxybutan-2-one 4-phosphate <=> 6,7-Dimethyl-8-(D-ribityl)lumazine + 2 H2O + Orthophosphate (R04457, EC 2.5.1.78). Catalysed by 6,7-dimethyl-8-ribityllumazine synthase: ribH (OGR47_06785).
7. 6,7-Dimethyl-8-(D-ribityl)lumazine <=> Riboflavin. 2 6,7-Dimethyl-8-(D-ribityl)lumazine <=> Riboflavin + 5-Amino-6-(1-D-ribitylamino)uracil (R00066, EC 2.5.1.9). Catalysed by riboflavin synthase: OGR47_12145.
8. Riboflavin <=> FMN. ATP + Riboflavin <=> ADP + FMN (R00549, EC 2.7.1.26). Catalysed by riboflavin kinase / FMN adenylyltransferase: OGR47_18615.
9. FMN <=> FAD. ATP + FMN <=> Diphosphate + FAD (R00161, EC 2.7.7.2). Catalysed by riboflavin kinase / FMN adenylyltransferase: OGR47_18615.

## Deoxyribonucleotide biosynthesis, ADP/GDP/CDP/UDP => dATP/dGTP/dCTP/dUTP (module M00053, partly present)
1. ADP <=> dADP. dADP + Thioredoxin disulfide + H2O <=> Thioredoxin + ADP (R02017, EC 1.17.4.1). Catalysed by ribonucleoside-diphosphate reductase alpha chain: OGR47_07500.
2. dADP <=> dATP. ATP + dADP <=> ADP + dATP (R01137, EC 2.7.4.6). Catalysed by nucleoside-diphosphate kinase: ndk.
3. New starting compound: GDP <=> dGDP. dGDP + Thioredoxin disulfide + H2O <=> GDP + Thioredoxin (R02019, EC 1.17.4.1). Catalysed by ribonucleoside-diphosphate reductase alpha chain: OGR47_07500.
4. dGDP <=> dGTP. ATP + dGDP <=> ADP + dGTP (R01857, EC 2.7.4.6). Catalysed by nucleoside-diphosphate kinase: ndk.
5. New starting compound: CDP <=> dCDP. dCDP + Thioredoxin disulfide + H2O <=> Thioredoxin + CDP (R02024, EC 1.17.4.1). Catalysed by ribonucleoside-diphosphate reductase alpha chain: OGR47_07500.
6. dCDP <=> dCTP. ATP + dCDP <=> ADP + dCTP (R02326, EC 2.7.4.6). Catalysed by nucleoside-diphosphate kinase: ndk.
7. New starting compound: UDP <=> dUDP. dUDP + Thioredoxin disulfide + H2O <=> Thioredoxin + UDP (R02018, EC 1.17.4.1). Catalysed by ribonucleoside-diphosphate reductase alpha chain: OGR47_07500.
8. dUDP <=> dUTP. ATP + dUDP <=> ADP + dUTP (R02331, EC 2.7.4.6). Catalysed by nucleoside-diphosphate kinase: ndk.

## Methionine biosynthesis, aspartate => homoserine => methionine (module M00017, partly present)
1. L-Aspartate <=> 4-Phospho-L-aspartate. Reaction R00480 (OGR47_09145), as in step 1 of module M00016.
2. 4-Phospho-L-aspartate <=> L-Aspartate 4-semialdehyde. Reaction R02291 (OGR47_08895), as in step 2 of module M00016.
3. L-Aspartate 4-semialdehyde <=> L-Homoserine. Reaction R01773 (OGR47_12340), as in step 3 of module M00018. Alternatively: Reaction R01775 (OGR47_12340), as in step 3 of module M00018.
4. L-Homoserine <=> O-Succinyl-L-homoserine. Succinyl-CoA + L-Homoserine <=> CoA + O-Succinyl-L-homoserine (R01777, EC 2.3.1.46). Catalysed by homoserine O-acetyltransferase/O-succinyltransferase: OGR47_01105; homoserine O-succinyltransferase/O-acetyltransferase: OGR47_06440.
5. O-Succinyl-L-homoserine <=> L-Cystathionine. Reaction R03260.
6. From the product of step 3: L-Homoserine <=> O-Phospho-L-homoserine. Reaction R01771 (thrB), as in step 4 of module M00018.
7. O-Phospho-L-homoserine <=> L-Cystathionine. Reaction R13363.
8. L-Cystathionine <=> L-Homocysteine. L-Cystathionine + H2O <=> L-Homocysteine + Ammonia + Pyruvate (R01286, EC 4.4.1.13). Catalysed by cysteine-S-conjugate beta-lyase: metC (OGR47_09860).
9. L-Homocysteine <=> L-Methionine. 5-Methyltetrahydrofolate + L-Homocysteine <=> Tetrahydrofolate + L-Methionine (R00946, EC 2.1.1.13). Catalysed by 5-methyltetrahydrofolate--homocysteine methyltransferase: metH (OGR47_18320).

## C5 isoprenoid biosynthesis, non-mevalonate pathway (module M00096, partly present)
1. D-Glyceraldehyde 3-phosphate + Pyruvate <=> 1-Deoxy-D-xylulose 5-phosphate. Pyruvate + D-Glyceraldehyde 3-phosphate <=> 1-Deoxy-D-xylulose 5-phosphate + CO2 (R05636, EC 2.2.1.7). Catalysed by 1-deoxy-D-xylulose-5-phosphate synthase: dxs (OGR47_17890).
2. 1-Deoxy-D-xylulose 5-phosphate <=> 2-C-Methyl-D-erythritol 4-phosphate. 2-C-Methyl-D-erythritol 4-phosphate + NADP+ <=> 1-Deoxy-D-xylulose 5-phosphate + NADPH + H+ (R05688, EC 1.1.1.267). Catalysed by 1-deoxy-D-xylulose-5-phosphate reductoisomerase: dxr (OGR47_12735).
3. 2-C-Methyl-D-erythritol 4-phosphate <=> 4-(Cytidine 5'-diphospho)-2-C-methyl-D-erythritol. 2-C-Methyl-D-erythritol 4-phosphate + CTP <=> 4-(Cytidine 5'-diphospho)-2-C-methyl-D-erythritol + Diphosphate (R05633, EC 2.7.7.60). Catalysed by 2-C-methyl-D-erythritol 4-phosphate cytidylyltransferase / 2-C-methyl-D-erythritol 2,4-cyclodiphosphate synthase: OGR47_09775.
4. 4-(Cytidine 5'-diphospho)-2-C-methyl-D-erythritol <=> 2-Phospho-4-(cytidine 5'-diphospho)-2-C-methyl-D-erythritol. 4-(Cytidine 5'-diphospho)-2-C-methyl-D-erythritol + ATP <=> 2-Phospho-4-(cytidine 5'-diphospho)-2-C-methyl-D-erythritol + ADP (R05634, EC 2.7.1.148). Catalysed by 4-diphosphocytidyl-2-C-methyl-D-erythritol kinase: OGR47_07995.
5. 2-Phospho-4-(cytidine 5'-diphospho)-2-C-methyl-D-erythritol <=> 2-C-Methyl-D-erythritol 2,4-cyclodiphosphate. 2-Phospho-4-(cytidine 5'-diphospho)-2-C-methyl-D-erythritol <=> 2-C-Methyl-D-erythritol 2,4-cyclodiphosphate + CMP (R05637, EC 4.6.1.12). Catalysed by 2-C-methyl-D-erythritol 4-phosphate cytidylyltransferase / 2-C-methyl-D-erythritol 2,4-cyclodiphosphate synthase: OGR47_09775.
6. 2-C-Methyl-D-erythritol 2,4-cyclodiphosphate <=> 1-Hydroxy-2-methyl-2-butenyl 4-diphosphate. 2-C-Methyl-D-erythritol 2,4-cyclodiphosphate + 2 Reduced ferredoxin <=> 1-Hydroxy-2-methyl-2-butenyl 4-diphosphate + H2O + 2 Oxidized ferredoxin (R08689, EC 1.17.7.1). Catalysed by (E)-4-hydroxy-3-methylbut-2-enyl-diphosphate synthase: ispG (OGR47_18295). Alternatively: 1-Hydroxy-2-methyl-2-butenyl 4-diphosphate + H2O + Oxidized flavodoxin <=> 2-C-Methyl-D-erythritol 2,4-cyclodiphosphate + Reduced flavodoxin (R10859, EC 1.17.7.3). Catalysed by (E)-4-hydroxy-3-methylbut-2-enyl-diphosphate synthase: ispG.
7. 1-Hydroxy-2-methyl-2-butenyl 4-diphosphate <=> Isopentenyl diphosphate. 1-Hydroxy-2-methyl-2-butenyl 4-diphosphate + 2 Reduced ferredoxin + 2 H+ <=> Isopentenyl diphosphate + 2 Oxidized ferredoxin + H2O (R05884, EC 1.17.7.4). Catalysed by 4-hydroxy-3-methylbut-2-en-1-yl diphosphate reductase: ispH (OGR47_05465).
8. Isopentenyl diphosphate <=> Dimethylallyl diphosphate. Reaction R01123.

## Pimeloyl-ACP biosynthesis, BioC-BioH pathway, malonyl-ACP => pimeloyl-ACP (module M00572, partly present)
1. Malonyl-[acyl-carrier protein] <=> Malonyl-[acp] methyl ester. Reaction R09543.
2. Malonyl-[acp] methyl ester <=> 3-Ketoglutaryl-[acp] methyl ester. Malonyl-[acp] methyl ester + Malonyl-[acyl-carrier protein] <=> 3-Ketoglutaryl-[acp] methyl ester + CO2 + Acyl-carrier protein (R10115, EC 2.3.1.179, 2.3.1.41). Catalysed by 3-oxoacyl-[acyl-carrier-protein] synthase I: fabB; 3-oxoacyl-[acyl-carrier-protein] synthase II: fabF.
3. 3-Ketoglutaryl-[acp] methyl ester <=> 3-Hydroxyglutaryl-[acp] methyl ester. 3-Ketoglutaryl-[acp] methyl ester + NADPH + H+ <=> 3-Hydroxyglutaryl-[acp] methyl ester + NADP+ (R10116, EC 1.1.1.100). Catalysed by 3-oxoacyl-[acyl-carrier protein] reductase: OGR47_06490, fabG.
4. 3-Hydroxyglutaryl-[acp] methyl ester <=> Enoylglutaryl-[acp] methyl ester. 3-Hydroxyglutaryl-[acp] methyl ester <=> Enoylglutaryl-[acp] methyl ester + H2O (R10117, EC 4.2.1.59). Catalysed by 3-hydroxyacyl-[acyl-carrier-protein] dehydratase: fabZ.
5. Enoylglutaryl-[acp] methyl ester <=> Glutaryl-[acp] methyl ester. Enoylglutaryl-[acp] methyl ester + NADPH + H+ <=> Glutaryl-[acp] methyl ester + NADP+ (R10118, EC 1.3.1.10). Catalysed by enoyl-[acyl-carrier protein] reductase I: fabI.
6. Glutaryl-[acp] methyl ester <=> 3-Ketopimeloyl-[acp] methyl ester. Glutaryl-[acp] methyl ester + Malonyl-[acyl-carrier protein] <=> 3-Ketopimeloyl-[acp] methyl ester + CO2 + Acyl-carrier protein (R10119, EC 2.3.1.179, 2.3.1.41). Catalysed by 3-oxoacyl-[acyl-carrier-protein] synthase I: fabB; 3-oxoacyl-[acyl-carrier-protein] synthase II: fabF.
7. 3-Ketopimeloyl-[acp] methyl ester <=> 3-Hydroxypimeloyl-[acp] methyl ester. 3-Ketopimeloyl-[acp] methyl ester + NADPH + H+ <=> 3-Hydroxypimeloyl-[acp] methyl ester + NADP+ (R10120, EC 1.1.1.100). Catalysed by 3-oxoacyl-[acyl-carrier protein] reductase: OGR47_06490, fabG.
8. 3-Hydroxypimeloyl-[acp] methyl ester <=> Enoylpimeloyl-[acp] methyl ester. 3-Hydroxypimeloyl-[acp] methyl ester <=> Enoylpimeloyl-[acp] methyl ester + H2O (R10121, EC 4.2.1.59). Catalysed by 3-hydroxyacyl-[acyl-carrier-protein] dehydratase: fabZ.
9. Enoylpimeloyl-[acp] methyl ester <=> Pimeloyl-[acyl-carrier protein] methyl ester. Enoylpimeloyl-[acp] methyl ester + NADPH + H+ <=> Pimeloyl-[acyl-carrier protein] methyl ester + NADP+ (R10122, EC 1.3.1.10). Catalysed by enoyl-[acyl-carrier protein] reductase I: fabI.
10. Pimeloyl-[acyl-carrier protein] methyl ester <=> Pimeloyl-[acyl-carrier protein]. Reaction R09725.

## KDO2-lipid A biosynthesis, Raetz pathway, LpxL-LpxM type (module M00060, partly present)
1. UDP-N-acetyl-alpha-D-glucosamine <=> UDP-3-O-(3-hydroxytetradecanoyl)-N-acetylglucosamine. (3R)-3-Hydroxytetradecanoyl-[acyl-carrier protein] + UDP-N-acetyl-alpha-D-glucosamine <=> Acyl-carrier protein + UDP-3-O-(3-hydroxytetradecanoyl)-N-acetylglucosamine (R04567, EC 2.3.1.129). Catalysed by UDP-N-acetylglucosamine acyltransferase: lpxA (OGR47_12710).
2. UDP-3-O-(3-hydroxytetradecanoyl)-N-acetylglucosamine <=> UDP-3-O-(3-hydroxytetradecanoyl)-D-glucosamine. UDP-3-O-(3-hydroxytetradecanoyl)-N-acetylglucosamine + H2O <=> UDP-3-O-(3-hydroxytetradecanoyl)-D-glucosamine + Acetate (R04587, EC 3.5.1.108). Catalysed by UDP-3-O-[3-hydroxymyristoyl] N-acetylglucosamine deacetylase: lpxC (OGR47_13150).
3. UDP-3-O-(3-hydroxytetradecanoyl)-D-glucosamine <=> UDP-2,3-bis(3-hydroxytetradecanoyl)glucosamine. UDP-3-O-(3-hydroxytetradecanoyl)-D-glucosamine + (3R)-3-Hydroxytetradecanoyl-[acyl-carrier protein] <=> UDP-2,3-bis(3-hydroxytetradecanoyl)glucosamine + Acyl-carrier protein (R04550, EC 2.3.1.191). Catalysed by UDP-3-O-[3-hydroxymyristoyl] glucosamine N-acyltransferase: lpxD (OGR47_12720).
4. UDP-2,3-bis(3-hydroxytetradecanoyl)glucosamine <=> Lipid X. Reaction R04549.
5. UDP-2,3-bis(3-hydroxytetradecanoyl)glucosamine + Lipid X <=> Lipid A disaccharide. UDP-2,3-bis(3-hydroxytetradecanoyl)glucosamine + Lipid X <=> UDP + Lipid A disaccharide (R04606, EC 2.4.1.182). Catalysed by lipid-A-disaccharide synthase: lpxB (OGR47_12705).
6. Lipid A disaccharide <=> 2,3,2'3'-Tetrakis(3-hydroxytetradecanoyl)-D-glucosaminyl-1,6-beta-D-glucosamine 1,4'-bisphosphate. ATP + Lipid A disaccharide <=> ADP + 2,3,2'3'-Tetrakis(3-hydroxytetradecanoyl)-D-glucosaminyl-1,6-beta-D-glucosamine 1,4'-bisphosphate (R04657, EC 2.7.1.130). Catalysed by tetraacyldisaccharide 4'-kinase: lpxK (OGR47_04800).
7. 2,3,2'3'-Tetrakis(3-hydroxytetradecanoyl)-D-glucosaminyl-1,6-beta-D-glucosamine 1,4'-bisphosphate <=> 3-Deoxy-D-manno-octulosonyl-lipid IV(A). 2,3,2'3'-Tetrakis(3-hydroxytetradecanoyl)-D-glucosaminyl-1,6-beta-D-glucosamine 1,4'-bisphosphate + CMP-3-deoxy-D-manno-octulosonate <=> 3-Deoxy-D-manno-octulosonyl-lipid IV(A) + CMP (R04658, EC 2.4.99.12). Catalysed by 3-deoxy-D-manno-octulosonic-acid transferase: OGR47_04805.
8. 3-Deoxy-D-manno-octulosonyl-lipid IV(A) <=> KDO2-lipid IVA. 3-Deoxy-D-manno-octulosonyl-lipid IV(A) + CMP-3-deoxy-D-manno-octulosonate <=> KDO2-lipid IVA + CMP (R05074, EC 2.4.99.13). Catalysed by 3-deoxy-D-manno-octulosonic-acid transferase: OGR47_04805.
9. KDO2-lipid IVA <=> Lauroyl-KDO2-lipid IV(A). Reaction R05146.
10. Lauroyl-KDO2-lipid IV(A) <=> KDO2-lipid A. Reaction R05075.

## De novo pyrimidine biosynthesis, glutamine (+ PRPP) => UMP (module M00051, partly present)
1. L-Glutamine <=> Carbamoyl phosphate. Reaction R00575 (carB, carA), as in step 2 of module M00978.
2. Carbamoyl phosphate <=> N-Carbamoyl-L-aspartate. Carbamoyl phosphate + L-Aspartate <=> Orthophosphate + N-Carbamoyl-L-aspartate (R01397, EC 2.1.3.2). Catalysed by aspartate carbamoyltransferase catalytic subunit: OGR47_08665.
3. N-Carbamoyl-L-aspartate <=> (S)-Dihydroorotate. (S)-Dihydroorotate + H2O <=> N-Carbamoyl-L-aspartate (R01993, EC 3.5.2.3). Catalysed by dihydroorotase: OGR47_00945, pyrC (OGR47_10195).
4. (S)-Dihydroorotate <=> Orotate. (S)-Dihydroorotate + Quinone <=> Orotate + Hydroquinone (R01868, EC 1.3.5.2). Catalysed by dihydroorotate dehydrogenase: OGR47_13330.
5. Orotate + 5-Phospho-alpha-D-ribose 1-diphosphate <=> Orotidine 5'-phosphate. Orotidine 5'-phosphate + Diphosphate <=> Orotate + 5-Phospho-alpha-D-ribose 1-diphosphate (R01870, EC 2.4.2.10). Catalysed by orotate phosphoribosyltransferase: OGR47_10120.
6. Orotidine 5'-phosphate <=> UMP. Orotidine 5'-phosphate <=> UMP + CO2 (R00965, EC 4.1.1.23). Catalysed by orotidine-5'-phosphate decarboxylase: pyrF (OGR47_04010).

## Pyrimidine deoxyribonucleotide biosynthesis, UDP => dTTP (module M00938, partly present)
1. UDP <=> dUDP. Reaction R02018 (OGR47_07500), as in step 7 of module M00053.
2. dUDP <=> dUTP. Reaction R02331 (ndk), as in step 8 of module M00053.
3. dUTP <=> dUMP. dUTP + H2O <=> dUMP + Diphosphate (R02100, EC 3.6.1.23). Catalysed by dUTP diphosphatase: dut (OGR47_13070).
4. dUMP <=> dTMP. dUMP + 5,10-Methylenetetrahydrofolate <=> Dihydrofolate + dTMP (R02101, EC 2.1.1.45). Catalysed by thymidylate synthase: OGR47_06525.
5. dTMP <=> dTDP. ATP + dTMP <=> ADP + dTDP (R02094, EC 2.7.4.9). Catalysed by dTMP kinase: tmk (OGR47_09365).
6. dTDP <=> dTTP. ATP + dTDP <=> ADP + dTTP (R02093, EC 2.7.4.6). Catalysed by nucleoside-diphosphate kinase: ndk.

## Thiamine biosynthesis, prokaryotes, AIR (+ DXP/glycine) => TMP/TPP (module M00895, partly present)
1. Sulfur-carrier protein <=> Adenylyl-[sulfur-carrier protein]. Reaction R07459.
2. Adenylyl-[sulfur-carrier protein] <=> Thiocarboxy-[sulfur-carrier protein]. Reaction R07461.
3. New starting compound: Glycine <=> Iminoglycine. Glycine + Oxygen <=> Iminoglycine + Hydrogen peroxide (R07463, EC 1.4.3.19). Catalysed by glycine oxidase: OGR47_01295.
4. 1-Deoxy-D-xylulose 5-phosphate + Iminoglycine + Thiocarboxy-[sulfur-carrier protein] <=> 2-[(2R,5Z)-2-Carboxy-4-methylthiazol-5(2H)-ylidene]ethyl phosphate. 1-Deoxy-D-xylulose 5-phosphate + Iminoglycine + Thiocarboxy-[sulfur-carrier protein] <=> 2-[(2R,5Z)-2-Carboxy-4-methylthiazol-5(2H)-ylidene]ethyl phosphate + Sulfur-carrier protein + 2 H2O (R10247, EC 2.8.1.10). Catalysed by thiazole synthase: OGR47_01305.
5. 2-[(2R,5Z)-2-Carboxy-4-methylthiazol-5(2H)-ylidene]ethyl phosphate <=> 2-(2-Carboxy-4-methylthiazol-5-yl)ethyl phosphate. Reaction R09977.
6. New starting compound: Aminoimidazole ribotide <=> 4-Amino-2-methyl-5-(phosphooxymethyl)pyrimidine. Aminoimidazole ribotide + S-Adenosyl-L-methionine <=> 4-Amino-2-methyl-5-(phosphooxymethyl)pyrimidine + 5'-Deoxyadenosine + L-Methionine + Formate + CO (R03472, EC 4.1.99.17). Catalysed by phosphomethylpyrimidine synthase: thiC (OGR47_09560).
7. 4-Amino-2-methyl-5-(phosphooxymethyl)pyrimidine <=> 4-Amino-5-hydroxymethyl-2-methylpyrimidine diphosphate. ATP + 4-Amino-2-methyl-5-(phosphooxymethyl)pyrimidine <=> ADP + 4-Amino-5-hydroxymethyl-2-methylpyrimidine diphosphate (R04509, EC 2.7.4.7). Catalysed by hydroxymethylpyrimidine/phosphomethylpyrimidine kinase: thiD (OGR47_04970).
8. 4-Amino-5-hydroxymethyl-2-methylpyrimidine diphosphate + 2-(2-Carboxy-4-methylthiazol-5-yl)ethyl phosphate <=> Thiamin monophosphate. 4-Amino-5-hydroxymethyl-2-methylpyrimidine diphosphate + 2-(2-Carboxy-4-methylthiazol-5-yl)ethyl phosphate <=> Thiamin monophosphate + Diphosphate + CO2 (R10712, EC 2.5.1.3). Catalysed by thiamine-phosphate pyrophosphorylase: OGR47_00170.
9. Thiamin monophosphate <=> Thiamin diphosphate. ATP + Thiamin monophosphate <=> ADP + Thiamin diphosphate (R00617, EC 2.7.4.16). Catalysed by thiamine-monophosphate kinase: thiL (OGR47_06795).

## Tyrosine degradation, tyrosine => homogentisate (module M00044, partly present)
1. L-Tyrosine <=> 3-(4-Hydroxyphenyl)pyruvate. L-Tyrosine + 2-Oxoglutarate <=> 3-(4-Hydroxyphenyl)pyruvate + L-Glutamate (R00734, EC 2.6.1.1, 2.6.1.9). Catalysed by aspartate aminotransferase: OGR47_08310; histidinol-phosphate aminotransferase: hisC.
2. 3-(4-Hydroxyphenyl)pyruvate <=> Homogentisate. 3-(4-Hydroxyphenyl)pyruvate + Oxygen <=> Homogentisate + CO2 (R02521, EC 1.13.11.27). Catalysed by 4-hydroxyphenylpyruvate dioxygenase: hppD (OGR47_15620).
3. Homogentisate <=> 4-Maleylacetoacetate. Homogentisate + Oxygen <=> 4-Maleylacetoacetate (R02519, EC 1.13.11.5). Catalysed by homogentisate 1,2-dioxygenase: hmgA (OGR47_15615).
4. 4-Maleylacetoacetate <=> 4-Fumarylacetoacetate (R03181, EC 5.2.1.2). Catalysed by maleylacetoacetate isomerase: maiA (OGR47_15625).
5. 4-Fumarylacetoacetate <=> Acetoacetate + Fumarate. Acetoacetate + Fumarate <=> 4-Fumarylacetoacetate + H2O (R01364, EC 3.7.1.2). Catalysed by fumarylacetoacetate (FAA) hydrolase: OGR47_15610.

## Ubiquinone biosynthesis, prokaryotes, chorismate (+ polyprenyl-PP) => ubiquinol (module M00117, partly present)
1. Chorismate <=> 4-Hydroxybenzoate. Reaction R01302.
2. 4-Hydroxybenzoate + all-trans-Polyprenyl diphosphate <=> 4-Hydroxy-3-polyprenylbenzoate. all-trans-Polyprenyl diphosphate + 4-Hydroxybenzoate <=> 4-Hydroxy-3-polyprenylbenzoate + Diphosphate (R05000, EC 2.5.1.39). Catalysed by 4-hydroxybenzoate polyprenyltransferase: ubiA (OGR47_05435).
3. 4-Hydroxy-3-polyprenylbenzoate <=> 2-Polyprenylphenol. Reaction R04985.
4. 2-Polyprenylphenol <=> 2-Polyprenyl-6-hydroxyphenol. Reaction R08768.
5. 2-Polyprenyl-6-hydroxyphenol <=> 2-Polyprenyl-6-methoxyphenol. 2-Polyprenyl-6-hydroxyphenol + S-Adenosyl-L-methionine <=> 2-Polyprenyl-6-methoxyphenol + S-Adenosyl-L-homocysteine (R08769, EC 2.1.1.222). Catalysed by 2-polyprenyl-6-hydroxyphenyl methylase / 3-demethylubiquinone-9 3-methyltransferase: ubiG (OGR47_09140).
6. 2-Polyprenyl-6-methoxyphenol <=> 2-Methoxy-6-all-trans-polyprenyl-1,4-benzoquinol. 2-Polyprenyl-6-methoxyphenol + Oxygen <=> 2-Methoxy-6-all-trans-polyprenyl-1,4-benzoquinol + H2O (R12658, EC 1.14.13.-). Catalysed by 2-octaprenyl-6-methoxyphenol hydroxylase: OGR47_05770.
7. 2-Methoxy-6-all-trans-polyprenyl-1,4-benzoquinol <=> 5-Methoxy-2-methyl-3-(all-trans-polyprenyl)benzene-1,4-diol. S-Adenosyl-L-methionine + 2-Methoxy-6-all-trans-polyprenyl-1,4-benzoquinol <=> S-Adenosyl-L-homocysteine + 5-Methoxy-2-methyl-3-(all-trans-polyprenyl)benzene-1,4-diol (R09737, EC 2.1.1.201). Catalysed by demethylmenaquinone methyltransferase / 2-methoxy-6-polyprenyl-1,4-benzoquinol methylase: ubiE (OGR47_02215).
8. 5-Methoxy-2-methyl-3-(all-trans-polyprenyl)benzene-1,4-diol <=> 3-Demethylubiquinol. Reaction R12067.
9. 3-Demethylubiquinol <=> Ubiquinol. S-Adenosyl-L-methionine + 3-Demethylubiquinol <=> S-Adenosyl-L-homocysteine + Ubiquinol (R12657, EC 2.1.1.64). Catalysed by 2-polyprenyl-6-hydroxyphenyl methylase / 3-demethylubiquinone-9 3-methyltransferase: ubiG.

## Pyridoxal phosphate biosynthesis, erythrose-4P => pyridoxal-P (module M00124, partly present)
1. D-Erythrose 4-phosphate <=> 4-Phospho-D-erythronate. Reaction R01825.
2. 4-Phospho-D-erythronate <=> 2-Oxo-3-hydroxy-4-phosphobutanoate. Reaction R04210.
3. 2-Oxo-3-hydroxy-4-phosphobutanoate <=> O-Phospho-4-hydroxy-L-threonine. O-Phospho-4-hydroxy-L-threonine + 2-Oxoglutarate <=> 2-Oxo-3-hydroxy-4-phosphobutanoate + L-Glutamate (R05085, EC 2.6.1.52). Catalysed by phosphoserine aminotransferase: OGR47_00115.
4. O-Phospho-4-hydroxy-L-threonine <=> 2-Amino-3-oxo-4-phosphonooxybutyrate. O-Phospho-4-hydroxy-L-threonine + NAD+ <=> 2-Amino-3-oxo-4-phosphonooxybutyrate + NADH + H+ (R05681, EC 1.1.1.262). Catalysed by 4-hydroxythreonine-4-phosphate dehydrogenase: pdxA (OGR47_18745).
5. 2-Amino-3-oxo-4-phosphonooxybutyrate <=> 3-Amino-2-oxopropyl phosphate. 2-Amino-3-oxo-4-phosphonooxybutyrate <=> 3-Amino-2-oxopropyl phosphate + CO2 (R07406, EC 1.1.1.262). Catalysed by 4-hydroxythreonine-4-phosphate dehydrogenase: pdxA.
6. 3-Amino-2-oxopropyl phosphate <=> Pyridoxine phosphate. 3-Amino-2-oxopropyl phosphate + 1-Deoxy-D-xylulose 5-phosphate <=> Pyridoxine phosphate + Orthophosphate + 2 H2O (R05838, EC 2.6.99.2). Catalysed by pyridoxine 5-phosphate synthase: OGR47_13630.
7. Pyridoxine phosphate <=> Pyridoxal phosphate. Pyridoxine phosphate + Oxygen <=> Hydrogen peroxide + Pyridoxal phosphate (R00278, EC 1.4.3.5). Catalysed by pyridoxamine 5'-phosphate oxidase: pdxH (OGR47_18250).

## NAD biosynthesis, tryptophan => quinolinate => NAD (module M00912, partly present)
1. L-Tryptophan <=> L-Formylkynurenine. L-Tryptophan + Oxygen <=> L-Formylkynurenine (R00678, EC 1.13.11.11). Catalysed by tryptophan 2,3-dioxygenase: OGR47_19810.
2. L-Formylkynurenine <=> L-Kynurenine. Reaction R01959.
3. L-Kynurenine <=> 3-Hydroxy-L-kynurenine. Reaction R01960.
4. 3-Hydroxy-L-kynurenine <=> 3-Hydroxyanthranilate. 3-Hydroxy-L-kynurenine + H2O <=> 3-Hydroxyanthranilate + L-Alanine (R02668, EC 3.7.1.3). Catalysed by kynureninase: OGR47_19805.
5. 3-Hydroxyanthranilate <=> 2-Amino-3-carboxymuconate semialdehyde. Reaction R02665.
6. 2-Amino-3-carboxymuconate semialdehyde <=> Quinolinate. Quinolinate + H2O <=> 2-Amino-3-carboxymuconate semialdehyde (R04293). Non-enzymatic.
7. Quinolinate <=> Nicotinate D-ribonucleotide. Reaction R03348 (nadC), as in step 3 of module M00115.
8. Nicotinate D-ribonucleotide <=> Deamino-NAD+. Reaction R03005 (OGR47_05895, OGR47_08115), as in step 4 of module M00115.
9. Deamino-NAD+ <=> NAD+. Reaction R00257 (OGR47_06815), as in step 5 of module M00115.

## Methylcitrate cycle (module M00982, partly present)
1. Oxaloacetate + Propanoyl-CoA <=> 2-Methylcitrate. Reaction R00931.
2. 2-Methylcitrate <=> 2-Methyl-trans-aconitate. Reaction R11263.
3. 2-Methyl-trans-aconitate <=> (Z)-But-2-ene-1,2,3-tricarboxylate. Reaction R11264.
* Alternative to steps 2-3: 2-Methylcitrate <=> (Z)-But-2-ene-1,2,3-tricarboxylate. 2-Methylcitrate <=> (Z)-But-2-ene-1,2,3-tricarboxylate + H2O (R04424, EC 4.2.1.79). Catalysed by 2-methylcitrate dehydratase: OGR47_19825.
4. (Z)-But-2-ene-1,2,3-tricarboxylate <=> (2S,3R)-3-Hydroxybutane-1,2,3-tricarboxylate. (2S,3R)-3-Hydroxybutane-1,2,3-tricarboxylate <=> (Z)-But-2-ene-1,2,3-tricarboxylate + H2O (R04425, EC 4.2.1.99). Catalysed by aconitate hydratase A / 2-methylisocitrate dehydratase: acnA.
5. (2S,3R)-3-Hydroxybutane-1,2,3-tricarboxylate <=> Succinate. Reaction R00409.
6. Succinate <=> Fumarate. Reaction R02164 (sdhA, OGR47_08885, sdhD), as in step 5 of module M00011.
7. Fumarate <=> (S)-Malate. Reaction R01082 (fumC), as in step 6 of module M00011.
8. (S)-Malate <=> Oxaloacetate. Reaction R00342 (mdh), as in step 7 of module M00346.

## Proline metabolism (module M00972, partly present)
1. L-Ornithine <=> L-Glutamate 5-semialdehyde. L-Ornithine + 2-Oxoglutarate <=> L-Glutamate 5-semialdehyde + L-Glutamate (R00667, EC 2.6.1.13). Catalysed by ornithine--oxo-acid transaminase: OGR47_09905.
2. L-Glutamate 5-semialdehyde <=> (S)-1-Pyrroline-5-carboxylate. L-Glutamate 5-semialdehyde <=> (S)-1-Pyrroline-5-carboxylate + H2O (R03314). Non-enzymatic.
3. (S)-1-Pyrroline-5-carboxylate <=> L-Proline. L-Proline + NAD+ <=> (S)-1-Pyrroline-5-carboxylate + NADH + H+ (R01248, EC 1.5.1.2). Catalysed by pyrroline-5-carboxylate reductase: proC. Alternatively: Reaction R01251 (proC), as in step 4 of module M00015.
4. L-Proline <=> (S)-1-Pyrroline-5-carboxylate. Reaction R01253 (putA), as in step 1 of module M00970.

## Adenine ribonucleotide degradation, AMP => Urate (module M00958, partly present)
1. AMP <=> IMP. Reaction R00181.
2. IMP <=> Inosine. IMP + H2O <=> Inosine + Orthophosphate (R01126, EC 3.1.3.5). Catalysed by 5'-nucleotidase: OGR47_06865; 5'/3'-nucleotidase: surE (OGR47_07285).
3. From the substrate of step 1: AMP <=> Adenosine. AMP + H2O <=> Adenosine + Orthophosphate (R00183, EC 3.1.3.5). Catalysed by 5'-nucleotidase: OGR47_06865; 5'/3'-nucleotidase: surE.
4. Adenosine <=> Inosine. Adenosine + H2O <=> Inosine + Ammonia (R01560, EC 3.5.4.4). Catalysed by purine-nucleoside/S-methyl-5'-thioadenosine phosphorylase / adenosine deaminase: pgeF (OGR47_02915).
5. Inosine <=> Hypoxanthine. Inosine + Orthophosphate <=> Hypoxanthine + alpha-D-Ribose 1-phosphate (R01863, EC 2.4.2.1). Catalysed by purine-nucleoside phosphorylase: OGR47_10470; purine-nucleoside/S-methyl-5'-thioadenosine phosphorylase / adenosine deaminase: pgeF.
6. Hypoxanthine <=> Xanthine. Reaction R01768 or R01769.
7. Xanthine <=> Urate. Reaction R02103 or R02107.

## Nitrogen cycle (module M01069, partly present)
1. Nitrogen <=> Ammonia. 16 ATP + Nitrogen + 8 Reduced ferredoxin + 8 H+ + 16 H2O <=> 16 Orthophosphate + 16 ADP + 8 Oxidized ferredoxin + 2 Ammonia + Hydrogen (R05185, EC 1.18.6.1). Catalysed by nitrogenase molybdenum-iron protein alpha chain: nifD (OGR47_10940); nitrogenase iron protein NifH: nifH (OGR47_10935); nitrogenase molybdenum-iron protein beta chain: nifK (OGR47_10945).
2. Ammonia <=> Hydroxylamine. Reaction R00148.
3. Hydroxylamine <=> Nitrite. Hydroxylamine + H2O + 4 Ferricytochrome c <=> Nitrite + 4 Ferrocytochrome c + 5 H+ (R10164, EC 1.7.2.6). Catalysed by hydroxylamine dehydrogenase: OGR47_11765.
4. Nitrite <=> Nitric oxide. Nitric oxide + H2O + Ferricytochrome c <=> Nitrite + Ferrocytochrome c + H+ (R00783, EC 1.7.2.1). Catalysed by nitrite reductase (NO-forming): OGR47_08960. Alternatively: Nitric oxide + H2O + Oxidized azurin <=> Nitrite + Reduced azurin + H+ (R00785, EC 1.7.2.1). Catalysed by nitrite reductase (NO-forming): OGR47_08960.
5. Nitric oxide <=> Nitrous oxide. Reaction R00294.
6. Nitrous oxide <=> Nitrogen. Reaction R02804.
7. From the product of step 4: Nitric oxide + Ammonia <=> Hydrazine. Reaction R09799.
8. Hydrazine <=> Nitrogen. Reaction R07174.

## Methionine degradation (module M00035, partly present)
1. L-Methionine <=> S-Adenosyl-L-methionine. Orthophosphate + Diphosphate + S-Adenosyl-L-methionine <=> ATP + L-Methionine + H2O (R00177, EC 2.5.1.6). Catalysed by S-adenosylmethionine synthetase: metK (OGR47_06920), metK (OGR47_10055).
2. S-Adenosyl-L-methionine <=> S-Adenosyl-L-homocysteine. S-Adenosyl-L-methionine + DNA cytosine <=> S-Adenosyl-L-homocysteine + 5-Methylcytosine in DNA (R04858, EC 2.1.1.37). Catalysed by DNA (cytosine-5)-methyltransferase 1: OGR47_11115.
3. S-Adenosyl-L-homocysteine <=> L-Homocysteine. S-Adenosyl-L-homocysteine + H2O <=> Adenosine + L-Homocysteine (R00192, EC 3.13.2.1). Catalysed by adenosylhomocysteinase: ahcY (OGR47_11300).
4. L-Serine + L-Homocysteine <=> L-Cystathionine. Reaction R01290.

## Pantothenate biosynthesis, valine/L-aspartate => pantothenate (module M00119, partly present)
1. L-Valine <=> 3-Methyl-2-oxobutanoic acid. Reaction R01214 (OGR47_06465, OGR47_09920), as in step 5 of module M00019.
2. 3-Methyl-2-oxobutanoic acid <=> 2-Dehydropantoate. 5,10-Methylenetetrahydrofolate + 3-Methyl-2-oxobutanoic acid + H2O <=> Tetrahydrofolate + 2-Dehydropantoate (R01226, EC 2.1.2.11). Catalysed by 3-methyl-2-oxobutanoate hydroxymethyltransferase: panB (OGR47_16685).
3. 2-Dehydropantoate <=> (R)-Pantoate. Reaction R02472.
4. New starting compound: L-Aspartate <=> beta-Alanine. Reaction R00489.
5. (R)-Pantoate + beta-Alanine <=> Pantothenate. ATP + (R)-Pantoate + beta-Alanine <=> AMP + Diphosphate + Pantothenate (R02473, EC 6.3.2.1). Catalysed by pantoate--beta-alanine ligase: panC (OGR47_11420).

## Isoleucine biosynthesis, pyruvate => 2-oxobutanoate (module M00535, partly present)
1. Pyruvate <=> (R)-2-Methylmalate. Reaction R07399.
2. (R)-2-Methylmalate <=> 2-Methylmaleate. (R)-2-Methylmalate <=> 2-Methylmaleate + H2O (R03896, EC 4.2.1.35). Catalysed by 3-isopropylmalate/(R)-2-methylmalate dehydratase large subunit: leuC; 3-isopropylmalate/(R)-2-methylmalate dehydratase small subunit: leuD.
3. 2-Methylmaleate <=> D-erythro-3-Methylmalate. 2-Methylmaleate + H2O <=> D-erythro-3-Methylmalate (R03898, EC 4.2.1.35). Catalysed by 3-isopropylmalate/(R)-2-methylmalate dehydratase large subunit: leuC; 3-isopropylmalate/(R)-2-methylmalate dehydratase small subunit: leuD.
4. D-erythro-3-Methylmalate <=> 2-Oxobutanoate. 2-Oxobutanoate + CO2 + NADH + H+ <=> D-erythro-3-Methylmalate + NAD+ (R00994, EC 1.1.1.85). Catalysed by 3-isopropylmalate dehydrogenase: leuB.

## Methane oxidation, methanotroph, methane => formaldehyde (module M00174, partly present)
1. Methane <=> Methanol. Methane + Oxygen + NADH + H+ <=> Methanol + NAD+ + H2O (R01142, EC 1.14.13.25). Catalysed by methane monooxygenase component A alpha chain: OGR47_07100; methane monooxygenase component A beta chain: OGR47_07105; methane monooxygenase component A gamma chain: OGR47_07115; methane monooxygenase component C: OGR47_07125, OGR47_19690. Alternatively: Methane + Hydroquinone + Oxygen <=> Methanol + Quinone + H2O (R09518, EC 1.14.18.3). Catalysed by methane monooxygenase subunit A: OGR47_02380, OGR47_08270, OGR47_13390.
2. Methanol <=> Formaldehyde. Methanol + 2 Ferricytochrome cL <=> Formaldehyde + 2 Ferrocytochrome cL + 2 H+ (R01146, EC 1.1.2.10, 1.1.2.7). Catalysed by methanol dehydrogenase (cytochrome c) subunit 1: OGR47_18000; methanol dehydrogenase (cytochrome c) subunit 2: OGR47_17985; lanthanide-dependent methanol dehydrogenase: OGR47_00850, OGR47_15225, OGR47_16660, OGR47_19620.

## Thiamine salvage pathway, HMP/HET => TMP (module M00899, partly present)
1. 5-(2-Hydroxyethyl)-4-methylthiazole <=> 4-Methyl-5-(2-phosphooxyethyl)thiazole. Reaction R04448.
2. New starting compound: 4-Amino-5-hydroxymethyl-2-methylpyrimidine <=> 4-Amino-2-methyl-5-(phosphooxymethyl)pyrimidine. ATP + 4-Amino-5-hydroxymethyl-2-methylpyrimidine <=> ADP + 4-Amino-2-methyl-5-(phosphooxymethyl)pyrimidine (R03471, EC 2.7.1.49). Catalysed by hydroxymethylpyrimidine/phosphomethylpyrimidine kinase: thiD.
3. 4-Amino-2-methyl-5-(phosphooxymethyl)pyrimidine <=> 4-Amino-5-hydroxymethyl-2-methylpyrimidine diphosphate. Reaction R04509 (thiD), as in step 7 of module M00895.
4. 4-Amino-5-hydroxymethyl-2-methylpyrimidine diphosphate + 4-Methyl-5-(2-phosphooxyethyl)thiazole <=> Thiamin monophosphate. 4-Amino-5-hydroxymethyl-2-methylpyrimidine diphosphate + 4-Methyl-5-(2-phosphooxyethyl)thiazole <=> Diphosphate + Thiamin monophosphate (R03223, EC 2.5.1.3). Catalysed by thiamine-phosphate pyrophosphorylase: OGR47_00170.

## UDP-MurNAc biosynthesis, anhMurNAc => UDP-MurNAc (module M00996, partly present)
1. 1,6-Anhydro-N-acetyl-beta-muramate <=> N-Acetylmuramic acid 6-phosphate. ATP + 1,6-Anhydro-N-acetyl-beta-muramate + H2O <=> ADP + N-Acetylmuramic acid 6-phosphate (R12755, EC 2.7.1.170). Catalysed by anhydro-N-acetylmuramic acid kinase: OGR47_09420.
2. N-Acetylmuramic acid 6-phosphate <=> N-Acetylmuramate. Reaction R11785.
